One subsystem of AGORA2 Staphylococcus aureus subsp aureus 68 397, a genome-scale metabolic model of Staphylococcus aureus subsp aureus 68 397, version 2.01: 17 reactions and 16 genes.

- ATP + 5-Phospho-alpha-D-ribose 1-diphosphate → Diphosphate + 1-(5-Phosphoribosyl)-ATP in the cytosol. ATP phosphoribosyltransferase (EC 2.4.2.17), encoded by 585146.3.597_2.peg.
- H2O + 1-(5-Phosphoribosyl)-ATP → H+ + Diphosphate + 1-(5-Phosphoribosyl)-AMP in the cytosol. phosphoribosyl-ATP pyrophosphatase (EC 3.6.1.31), encoded by 585146.3.589_5_4.peg.
- H2O + 1-(5-Phosphoribosyl)-AMP → 1-(5-Phosphoribosyl)-5-[(5-phosphoribosylamino)methylideneamino]imidazole-4-carboxamide in the cytosol. phosphoribosyl-AMP cyclohydrolase (EC 3.5.4.19), encoded by 585146.3.589_5_4.peg.
- 1-(5-Phosphoribosyl)-5-[(5-phosphoribosylamino)methylideneamino]imidazole-4-carboxamide ⇌ 5-[(5-phospho-1-deoxyribulos-1-ylamino)methylideneamino]-1-(5-phosphoribosyl)imidazole-4-carboxamide in the cytosol. 1-(5-phosphoribosyl)-5-[(5-phosphoribosylamino)methylideneamino)imidazole-4-carboxamide isomerase (EC 5.3.1.16), encoded by 585146.3.591_6.peg.
- L-glutamine + 5-[(5-phospho-1-deoxyribulos-1-ylamino)methylideneamino]-1-(5-phosphoribosyl)imidazole-4-carboxamide → 5-Amino-1-(5-Phospho-D-ribosyl)imidazole-4-carboxamide + D-erythro-1-(Imidazol-4-yl)glycerol 3-phosphate + L-glutamate + H+ in the cytosol. Imidazole-glycerol-3-phosphate synthase (EC 2.4.2.-), encoded by 585146.3.592_7.peg.
- D-erythro-1-(Imidazol-4-yl)glycerol 3-phosphate → H2O + 3-(Imidazol-4-yl)-2-oxopropyl phosphate in the cytosol. imidazoleglycerol-phosphate dehydratase (EC 4.2.1.19), encoded by 585146.3.593_8.peg.
- 2-Oxoglutarate + L-Histidinol phosphate ⇌ L-glutamate + 3-(Imidazol-4-yl)-2-oxopropyl phosphate in the cytosol. Histidinol-phosphate aminotransferase (EC 2.6.1.9), encoded by SACG_RS07000 and SACG_RS10290.
- H2O + L-Histidinol phosphate → L-Histidinol + phosphate in the cytosol. histidinol-phosphatase (EC 3.1.3.15), no gene assigned.
- H2O + L-Histidinol + 2 NAD+ → 3 H+ + L-histidine + 2 NADH in the cytosol. histidinol dehydrogenase (EC 1.1.1.23), encoded by 585146.3.595_15.peg.
- L-histidine → Ammonium + Urocanate in the cytosol. Histidase (EC 4.3.1.3), encoded by SACG_RS07225.
- H2O + Urocanate → 4-Imidazolone-5-propanoate in the cytosol. Urocanase (EC 4.2.1.49), encoded by SACG_RS05340.
- 4-Imidazolone-5-propanoate + H2O → N-Formimidoyl-L-glutamate + H+ in the cytosol. Imidazolonepropionase (EC 3.5.2.7), encoded by SACG_RS05335.
- N-Formimidoyl-L-glutamate + H2O + H+ → Formamide + L-glutamate in the cytosol. formimidoylglutamase (EC 3.5.3.8), encoded by SACG_RS05355.
- L-Histidinol + NAD+ ⇌ H+ + L-Histidinal + NADH in the cytosol. L-histidinol:NAD+ oxidoreductase, encoded by SACG_RS07005.
- H2O + L-Histidinal + NAD+ → 2 H+ + L-histidine + NADH in the cytosol. L-histidinal:NAD+ oxidoreductase, encoded by SACG_RS07005.
- H2O + imidazole-4-acetaldehyde + NAD+ → 2 H+ + imidazol-4-ylacetate + NADH in the cytosol. Imidazole Acetaldeyde Dehydrogenase (EC 1.2.1.3), encoded by SACG_RS17140 or SACG_RS16245.
- H2O + Indole-3-acetamide → indole-3-acetate + Ammonium in the cytosol. iad[c] amidohydrolase (EC 3.5.1.4), encoded by SACG_RS16695.

Subsystem: Histidine metabolism